# Carbon metabolism - Neisseria meningitidis H44/76 (serogroup B)
KEGG pathway nmh01200
Organism: Neisseria meningitidis H44/76 (serogroup B) (Prokaryotes > Bacteria > Betaproteobacteria > Neisseria)
Derived from the reference map by orthology, which does not show that the pathway is active here.
Class: Pathway map

Pentose phosphate pathway (Pentose phosphate cycle) (module M00004, complete in this genome)
Step 1: beta-D-Glucose 6-phosphate => D-Glucono-1,5-lactone 6-phosphate. beta-D-Glucose 6-phosphate + NADP+ <=> D-Glucono-1,5-lactone 6-phosphate + NADPH + H+ (R02736, EC 1.1.1.363, 1.1.1.49). Catalysed by glucose-6-phosphate 1-dehydrogenase: NMBH4476_0826. Alternatively: beta-D-Glucose 6-phosphate + NAD+ <=> D-Glucono-1,5-lactone 6-phosphate + NADH + H+ (R10907, EC 1.1.1.363). Catalysed by glucose-6-phosphate 1-dehydrogenase: NMBH4476_0826.
Step 2: D-Glucono-1,5-lactone 6-phosphate => 6-Phospho-D-gluconate. D-Glucono-1,5-lactone 6-phosphate + H2O <=> 6-Phospho-D-gluconate (R02035, EC 3.1.1.31). Catalysed by 6-phosphogluconolactonase: NMBH4476_0827.
Step 3: 6-Phospho-D-gluconate => D-Ribulose 5-phosphate. 6-Phospho-D-gluconate + NADP+ <=> D-Ribulose 5-phosphate + CO2 + NADPH + H+ (R01528, EC 1.1.1.44). Catalysed by 6-phosphogluconate dehydrogenase: gnd (NMBH4476_0016). Alternatively: 6-Phospho-D-gluconate + NAD+ <=> D-Ribulose 5-phosphate + CO2 + NADH + H+ (R10221, EC 1.1.1.343). Catalysed by 6-phosphogluconate dehydrogenase: gnd.
Step 4: D-Ribulose 5-phosphate <=> D-Xylulose 5-phosphate (R01529, EC 5.1.3.1). Catalysed by ribulose-phosphate 3-epimerase: rpe (NMBH4476_0969).
Step 5: From the product of step 3: D-Ribulose 5-phosphate <=> D-Ribose 5-phosphate. D-Ribose 5-phosphate <=> D-Ribulose 5-phosphate (R01056, EC 5.3.1.6). Catalysed by ribose 5-phosphate isomerase A: rpiA (NMBH4476_0718).
Step 6: D-Ribose 5-phosphate + D-Xylulose 5-phosphate <=> Sedoheptulose 7-phosphate + D-Glyceraldehyde 3-phosphate. Sedoheptulose 7-phosphate + D-Glyceraldehyde 3-phosphate <=> D-Ribose 5-phosphate + D-Xylulose 5-phosphate (R01641, EC 2.2.1.1). Catalysed by transketolase: tkt (NMBH4476_0763).
Step 7: Sedoheptulose 7-phosphate + D-Glyceraldehyde 3-phosphate <=> D-Erythrose 4-phosphate + D-Fructose 6-phosphate (R08575, EC 2.2.1.2). Catalysed by transaldolase: tal (NMBH4476_0346).
Step 8: D-Erythrose 4-phosphate + D-Xylulose 5-phosphate <=> D-Fructose 6-phosphate + D-Glyceraldehyde 3-phosphate. D-Fructose 6-phosphate + D-Glyceraldehyde 3-phosphate <=> D-Erythrose 4-phosphate + D-Xylulose 5-phosphate (R01067, EC 2.2.1.1). Catalysed by transketolase: tkt.
Step 9: D-Fructose 6-phosphate <=> alpha-D-Glucose 6-phosphate. alpha-D-Glucose 6-phosphate <=> D-Fructose 6-phosphate (R13199, EC 5.3.1.9). Catalysed by glucose-6-phosphate isomerase: NMBH4476_0329, NMBH4476_0830.
Step 10: alpha-D-Glucose 6-phosphate <=> beta-D-Glucose 6-phosphate (R02739, EC 5.3.1.9). Catalysed by glucose-6-phosphate isomerase: NMBH4476_0329, NMBH4476_0830.

Citrate cycle (TCA cycle, Krebs cycle) (module M00009, complete in this genome)
Step 1: Acetyl-CoA + Oxaloacetate <=> Citrate. Citrate + CoA <=> Acetyl-CoA + H2O + Oxaloacetate (R00351, EC 2.3.3.1, 2.3.3.5). Catalysed by citrate synthase: gltA (NMBH4476_1219); 2-methylcitrate synthase: NMBH4476_0424.
Step 2: Citrate => Isocitrate. Citrate <=> cis-Aconitate + H2O (R01325, EC 4.2.1.3). Catalysed by aconitate hydratase 2 / 2-methylisocitrate dehydratase: acnB (NMBH4476_0659). Then: Isocitrate <=> cis-Aconitate + H2O (R01900, EC 4.2.1.3). Catalysed by aconitate hydratase 2 / 2-methylisocitrate dehydratase: acnB. Alternatively: Citrate <=> Isocitrate (R01324, EC 4.2.1.3). Catalysed by aconitate hydratase 2 / 2-methylisocitrate dehydratase: acnB.
Step 3: Isocitrate => 2-Oxoglutarate. Isocitrate + NADP+ <=> Oxalosuccinate + NADPH + H+ (R01899, EC 1.1.1.42). Catalysed by isocitrate dehydrogenase: NMBH4476_1251. Then: Oxalosuccinate <=> 2-Oxoglutarate + CO2 (R00268, EC 1.1.1.42). Catalysed by isocitrate dehydrogenase: NMBH4476_1251. Alternatively: Isocitrate + NADP+ <=> 2-Oxoglutarate + CO2 + NADPH + H+ (R00267, EC 1.1.1.42). Catalysed by isocitrate dehydrogenase: NMBH4476_1251.
Step 4: 2-Oxoglutarate + Enzyme N6-(lipoyl)lysine => [Dihydrolipoyllysine-residue succinyltransferase] S-succinyldihydrolipoyllysine. 2-Oxoglutarate + Thiamin diphosphate <=> 3-Carboxy-1-hydroxypropyl-ThPP + CO2 (R00621, EC 1.2.4.2). Catalysed by 2-oxoglutarate dehydrogenase E1 component: sucA (NMBH4476_1218). Then: 3-Carboxy-1-hydroxypropyl-ThPP + Enzyme N6-(lipoyl)lysine <=> [Dihydrolipoyllysine-residue succinyltransferase] S-succinyldihydrolipoyllysine + Thiamin diphosphate (R03316, EC 1.2.4.2). Catalysed by 2-oxoglutarate dehydrogenase E1 component: sucA. Alternatively: 2-Oxoglutarate + Enzyme N6-(lipoyl)lysine <=> [Dihydrolipoyllysine-residue succinyltransferase] S-succinyldihydrolipoyllysine + CO2 (R01700, EC 1.2.4.2). Catalysed by 2-oxoglutarate dehydrogenase E1 component: sucA.
Step 5: [Dihydrolipoyllysine-residue succinyltransferase] S-succinyldihydrolipoyllysine => Succinyl-CoA + Enzyme N6-(dihydrolipoyl)lysine. Succinyl-CoA + Enzyme N6-(dihydrolipoyl)lysine <=> CoA + [Dihydrolipoyllysine-residue succinyltransferase] S-succinyldihydrolipoyllysine (R02570, EC 2.3.1.61). Catalysed by 2-oxoglutarate dehydrogenase E2 component (dihydrolipoamide succinyltransferase): sucB (NMBH4476_1217).
Step 6: Enzyme N6-(dihydrolipoyl)lysine => Enzyme N6-(lipoyl)lysine. Enzyme N6-(dihydrolipoyl)lysine + NAD+ <=> Enzyme N6-(lipoyl)lysine + NADH + H+ (R07618, EC 1.8.1.4). Catalysed by dihydrolipoyl dehydrogenase: NMBH4476_0875, NMBH4476_1216, NMBH4476_1225.
Step 7: Succinyl-CoA <=> Succinate. ATP + Succinate + CoA <=> ADP + Orthophosphate + Succinyl-CoA (R00405, EC 6.2.1.5). Catalysed by succinyl-CoA synthetase alpha subunit: NMBH4476_1213; succinyl-CoA synthetase beta subunit: NMBH4476_1214.
Step 8: Succinate <=> Fumarate. Quinone + Succinate <=> Hydroquinone + Fumarate (R02164, EC 1.3.5.1). Catalysed by succinate dehydrogenase flavoprotein subunit: sdhA (NMBH4476_1222); succinate dehydrogenase iron-sulfur subunit: NMBH4476_1221; succinate dehydrogenase cytochrome b subunit: sdhC (NMBH4476_1224); succinate dehydrogenase membrane anchor subunit: sdhD (NMBH4476_1223).
Step 9: Fumarate <=> (S)-Malate. (S)-Malate <=> Fumarate + H2O (R01082, EC 4.2.1.2). Catalysed by fumarate hydratase, class I: NMBH4476_0614; fumarate hydratase, class II: fumC (NMBH4476_0762).
Step 10: (S)-Malate => Oxaloacetate. (S)-Malate + Quinone <=> Oxaloacetate + Hydroquinone (R00361, EC 1.1.5.4). Catalysed by malate dehydrogenase (quinone): mqo (NMBH4476_2042).

Glycolysis, core module involving three-carbon compounds (module M00002, complete in this genome)
Step 1: Glycerone phosphate <=> D-Glyceraldehyde 3-phosphate. D-Glyceraldehyde 3-phosphate <=> Glycerone phosphate (R01015, EC 5.3.1.1). Catalysed by triosephosphate isomerase (TIM): tpiA (NMBH4476_1828).
Step 2: D-Glyceraldehyde 3-phosphate <=> 3-Phospho-D-glyceroyl phosphate. D-Glyceraldehyde 3-phosphate + Orthophosphate + NAD+ <=> 3-Phospho-D-glyceroyl phosphate + NADH + H+ (R01061, EC 1.2.1.12). Catalysed by glyceraldehyde 3-phosphate dehydrogenase (phosphorylating): NMBH4476_0202, NMBH4476_2097.
Step 3: 3-Phospho-D-glyceroyl phosphate <=> 3-Phospho-D-glycerate. ATP + 3-Phospho-D-glycerate <=> ADP + 3-Phospho-D-glyceroyl phosphate (R01512, EC 2.7.2.3). Catalysed by phosphoglycerate kinase: NMBH4476_0010.
Step 4: 3-Phospho-D-glycerate <=> 2-Phospho-D-glycerate. 2-Phospho-D-glycerate <=> 3-Phospho-D-glycerate (R01518, EC 5.4.2.11). Catalysed by 2,3-bisphosphoglycerate-dependent phosphoglycerate mutase: NMBH4476_0624.
Step 5: 2-Phospho-D-glycerate <=> Phosphoenolpyruvate. 2-Phospho-D-glycerate <=> Phosphoenolpyruvate + H2O (R00658, EC 4.2.1.11). Catalysed by enolase 1/2/3: eno (NMBH4476_0928).
Step 6: Phosphoenolpyruvate => Pyruvate. ATP + Pyruvate <=> ADP + Phosphoenolpyruvate (R00200, EC 2.7.1.40). Catalysed by pyruvate kinase: pyk (NMBH4476_0089).

Methylcitrate cycle (module M00982, complete in this genome)
Step 1: Oxaloacetate + Propanoyl-CoA <=> 2-Methylcitrate. 2-Methylcitrate + CoA <=> Propanoyl-CoA + Oxaloacetate + H2O (R00931, EC 2.3.3.5). Catalysed by 2-methylcitrate synthase: NMBH4476_0424.
Step 2: 2-Methylcitrate => 2-Methyl-trans-aconitate. 2-Methylcitrate <=> 2-Methyl-trans-aconitate + H2O (R11263, EC 4.2.1.117). Catalysed by 2-methylcitrate dehydratase (2-methyl-trans-aconitate forming): acnD (NMBH4476_0426).
Step 3: 2-Methyl-trans-aconitate <=> (Z)-But-2-ene-1,2,3-tricarboxylate (R11264, EC 5.3.3.-). Catalysed by 2-methylaconitate isomerase: prpF (NMBH4476_0427).
Step 4: (Z)-But-2-ene-1,2,3-tricarboxylate <=> (2S,3R)-3-Hydroxybutane-1,2,3-tricarboxylate. (2S,3R)-3-Hydroxybutane-1,2,3-tricarboxylate <=> (Z)-But-2-ene-1,2,3-tricarboxylate + H2O (R04425, EC 4.2.1.99). Catalysed by aconitate hydratase 2 / 2-methylisocitrate dehydratase: acnB.
Step 5: (2S,3R)-3-Hydroxybutane-1,2,3-tricarboxylate <=> Succinate. (2S,3R)-3-Hydroxybutane-1,2,3-tricarboxylate <=> Pyruvate + Succinate (R00409, EC 4.1.3.30). Catalysed by methylisocitrate lyase: prpB (NMBH4476_0423).
Step 6: Succinate <=> Fumarate. Reaction R02164 (sdhA, NMBH4476_1221, sdhC, sdhD), as in step 8 of module M00009.
Step 7: Fumarate <=> (S)-Malate. Reaction R01082 (NMBH4476_0614, fumC), as in step 9 of module M00009.
Step 8: (S)-Malate => Oxaloacetate. Reaction R00361 (mqo), as in step 10 of module M00009.

Entner-Doudoroff pathway, glucose-6P => glyceraldehyde-3P + pyruvate (module M00008, complete in this genome)
Step 1: beta-D-Glucose 6-phosphate => D-Glucono-1,5-lactone 6-phosphate. Reaction R02736 (NMBH4476_0826), as in step 1 of module M00004.
Step 2: D-Glucono-1,5-lactone 6-phosphate => 6-Phospho-D-gluconate. Reaction R02035 (NMBH4476_0827), as in step 2 of module M00004.
Step 3: 6-Phospho-D-gluconate => 2-Dehydro-3-deoxy-6-phospho-D-gluconate. 6-Phospho-D-gluconate <=> 2-Dehydro-3-deoxy-6-phospho-D-gluconate + H2O (R02036, EC 4.2.1.12). Catalysed by phosphogluconate dehydratase: edd (NMBH4476_0824).
Step 4: 2-Dehydro-3-deoxy-6-phospho-D-gluconate <=> D-Glyceraldehyde 3-phosphate + Pyruvate (R05605, EC 4.1.2.14). Catalysed by 2-dehydro-3-deoxyphosphogluconate aldolase / (4S)-4-hydroxy-2-oxoglutarate aldolase: NMBH4476_0823.

Glycine cleavage system (module M00621, complete in this genome)
Step 1: Glycine + Lipoylprotein <=> [Protein]-S8-aminomethyldihydrolipoyllysine + CO2 (R03425, EC 1.4.4.2). Catalysed by glycine cleavage system P protein (glycine dehydrogenase): gcvP (NMBH4476_0546).
Step 2: [Protein]-S8-aminomethyldihydrolipoyllysine + Tetrahydrofolate <=> Dihydrolipoylprotein + 5,10-Methylenetetrahydrofolate + Ammonia (R04125, EC 2.1.2.10). Catalysed by glycine cleavage system T protein (aminomethyltransferase): gcvT (NMBH4476_1616).
Step 3: Dihydrolipoylprotein => Lipoylprotein. Dihydrolipoylprotein + NAD+ <=> Lipoylprotein + NADH + H+ (R03815, EC 1.8.1.4). Catalysed by dihydrolipoyl dehydrogenase: NMBH4476_0875, NMBH4476_1216, NMBH4476_1225.
Step 4: From the substrate of step 2: Glycine + Tetrahydrofolate => Ammonia + 5,10-Methylenetetrahydrofolate. Glycine + Tetrahydrofolate + NAD+ <=> 5,10-Methylenetetrahydrofolate + Ammonia + CO2 + NADH + H+ (R01221, EC 1.4.1.27). Catalysed by glycine cleavage system P protein (glycine dehydrogenase): gcvP; dihydrolipoyl dehydrogenase: NMBH4476_0875, NMBH4476_1216, NMBH4476_1225; glycine cleavage system T protein (aminomethyltransferase): gcvT; glycine cleavage system H protein: gcvH (NMBH4476_1615).

Cysteine biosynthesis, serine => cysteine (module M00021, complete in this genome)
Step 1: L-Serine => O-Acetyl-L-serine. L-Serine + Acetyl-CoA <=> O-Acetyl-L-serine + CoA (R00586, EC 2.3.1.30). Catalysed by serine O-acetyltransferase: cysE (NMBH4476_1630).
Step 2: O-Acetyl-L-serine + Hydrogen sulfide => L-Cysteine. O-Acetyl-L-serine + Hydrogen sulfide <=> L-Cysteine + Acetate (R00897, EC 2.5.1.47). Catalysed by cysteine synthase: cysK (NMBH4476_1421).

Phosphate acetyltransferase-acetate kinase pathway, acetyl-CoA => acetate (module M00579, complete in this genome)
Step 1: Acetyl-CoA <=> Acetyl phosphate. Acetyl-CoA + Orthophosphate <=> CoA + Acetyl phosphate (R00230, EC 2.3.1.8). Catalysed by phosphate acetyltransferase: pta (NMBH4476_1559).
Step 2: Acetyl phosphate <=> Acetate. ATP + Acetate <=> ADP + Acetyl phosphate (R00315, EC 2.7.2.1). Catalysed by acetate kinase: NMBH4476_0428, NMBH4476_0711.

Reductive pentose phosphate cycle (Calvin cycle) (module M00165, partly present)
Step 1: CO2 + D-Ribulose 1,5-bisphosphate => 3-Phospho-D-glycerate. Reaction R00024. No gene is listed for this step.
Step 2: 3-Phospho-D-glycerate <=> 3-Phospho-D-glyceroyl phosphate. Reaction R01512 (NMBH4476_0010), as in step 3 of module M00002.
Step 3: 3-Phospho-D-glyceroyl phosphate <=> D-Glyceraldehyde 3-phosphate. Reaction R01061 (NMBH4476_0202, NMBH4476_2097), as in step 2 of module M00002.
Step 4: D-Glyceraldehyde 3-phosphate <=> Glycerone phosphate. Reaction R01015 (tpiA), as in step 1 of module M00002.
Step 5: D-Glyceraldehyde 3-phosphate + Glycerone phosphate <=> D-Fructose 1,6-bisphosphate. D-Fructose 1,6-bisphosphate <=> Glycerone phosphate + D-Glyceraldehyde 3-phosphate (R01068, EC 4.1.2.13). Catalysed by fructose-bisphosphate aldolase, class II: fba (NMBH4476_1811).
Step 6: D-Fructose 1,6-bisphosphate => D-Fructose 6-phosphate. D-Fructose 1,6-bisphosphate + H2O <=> D-Fructose 6-phosphate + Orthophosphate (R00762, EC 3.1.3.11). Catalysed by fructose-1,6-bisphosphatase I: NMBH4476_1112.
Step 7: D-Fructose 6-phosphate + D-Glyceraldehyde 3-phosphate <=> D-Erythrose 4-phosphate + D-Xylulose 5-phosphate. Reaction R01067 (tkt), as in step 8 of module M00004.
Step 8: D-Erythrose 4-phosphate + Glycerone phosphate => Sedoheptulose 1,7-bisphosphate. Sedoheptulose 1,7-bisphosphate <=> Glycerone phosphate + D-Erythrose 4-phosphate (R01829, EC 4.1.2.13). Catalysed by fructose-bisphosphate aldolase, class II: fba.
Step 9: From the product of step 7: D-Erythrose 4-phosphate + D-Fructose 6-phosphate <=> Sedoheptulose 7-phosphate + D-Glyceraldehyde 3-phosphate. Reaction R08575 (tal), as in step 7 of module M00004.
Step 10: From the product of step 8: Sedoheptulose 1,7-bisphosphate => Sedoheptulose 7-phosphate. Reaction R01845. No gene is listed for this step.
Step 11: Sedoheptulose 7-phosphate + D-Glyceraldehyde 3-phosphate <=> D-Ribose 5-phosphate + D-Xylulose 5-phosphate. Reaction R01641 (tkt), as in step 6 of module M00004.
Step 12: D-Ribose 5-phosphate <=> D-Ribulose 5-phosphate. Reaction R01056 (rpiA), as in step 5 of module M00004.
Step 13: From the product of step 11: D-Xylulose 5-phosphate <=> D-Ribulose 5-phosphate. Reaction R01529 (rpe), as in step 4 of module M00004.
Step 14: D-Ribulose 5-phosphate => D-Ribulose 1,5-bisphosphate. Reaction R01523. No gene is listed for this step.

Serine biosynthesis, glycerate-3P => serine (module M00020, partly present)
Step 1: 3-Phospho-D-glycerate => 3-Phosphonooxypyruvate. Reaction R01513. No gene is listed for this step.
Step 2: 3-Phosphonooxypyruvate => O-Phospho-L-serine. O-Phospho-L-serine + 2-Oxoglutarate <=> 3-Phosphonooxypyruvate + L-Glutamate (R04173, EC 2.6.1.52). Catalysed by phosphoserine aminotransferase: serC (NMBH4476_0587).
Step 3: O-Phospho-L-serine => L-Serine. O-Phospho-L-serine + H2O <=> L-Serine + Orthophosphate (R00582, EC 3.1.3.3). Catalysed by phosphoserine phosphatase: serB (NMBH4476_1194).

C4-dicarboxylic acid cycle, NADP - malic enzyme type (module M00172, partly present)
Step 1: Phosphoenolpyruvate => Oxaloacetate. Orthophosphate + Oxaloacetate <=> H2O + Phosphoenolpyruvate + CO2 (R00345, EC 4.1.1.31). Catalysed by phosphoenolpyruvate carboxylase: NMBH4476_2006.
Step 2: Oxaloacetate <=> (S)-Malate. Reaction R00343. No gene is listed for this step.
Step 3: (S)-Malate <=> Pyruvate + CO2. (S)-Malate + NADP+ <=> Pyruvate + CO2 + NADPH + H+ (R00216, EC 1.1.1.40). Catalysed by malate dehydrogenase (oxaloacetate-decarboxylating)(NADP+): NMBH4476_1518.
Step 4: Pyruvate => Phosphoenolpyruvate. Reaction R00206. No gene is listed for this step.

Further reactions
  Acetyl-CoA => Malonyl-CoA. ATP + Acetyl-CoA + HCO3- <=> ADP + Orthophosphate + Malonyl-CoA (R00742, EC 6.4.1.2). Catalysed by acetyl-CoA carboxylase, biotin carboxylase subunit: accC (NMBH4476_1804); acetyl-CoA carboxylase carboxyl transferase subunit alpha: accA (NMBH4476_1032); acetyl-CoA carboxylase carboxyl transferase subunit beta: accD (NMBH4476_1510); acetyl-CoA carboxylase biotin carboxyl carrier protein: accB (NMBH4476_1803).
  Pyruvate => Phosphoenolpyruvate. ATP + Pyruvate + H2O <=> AMP + Phosphoenolpyruvate + Orthophosphate (R00199, EC 2.7.9.2). Catalysed by pyruvate, water dikinase: ppsA (NMBH4476_1572).
  alpha-D-Glucose => alpha-D-Glucose 6-phosphate. ATP + alpha-D-Glucose <=> ADP + alpha-D-Glucose 6-phosphate (R01786, EC 2.7.1.2). Catalysed by glucokinase: glk (NMBH4476_0828).
  Hydrogen peroxide => Oxygen. 2 Hydrogen peroxide <=> Oxygen + 2 H2O (R00009, EC 1.11.1.6). Catalysed by catalase: NMBH4476_0215.
  Glycine => L-Serine. 5,10-Methylenetetrahydrofolate + Glycine + H2O <=> Tetrahydrofolate + L-Serine (R00945, EC 2.1.2.1). Catalysed by glycine hydroxymethyltransferase: NMBH4476_1115.
  Hydroxypyruvate => D-Glycerate. D-Glycerate + NAD+ <=> Hydroxypyruvate + NADH + H+ (R01388, EC 1.1.1.29). Catalysed by glycerate dehydrogenase: NMBH4476_0029.
  Formate + Tetrahydrofolate => 10-Formyltetrahydrofolate. Tetrahydrofolate + Formate + ATP <=> ADP + Orthophosphate + 10-Formyltetrahydrofolate (R00943, EC 6.3.4.3). Catalysed by formate--tetrahydrofolate ligase: NMBH4476_1783.
  10-Formyltetrahydrofolate => 5,10-Methenyltetrahydrofolate. 5,10-Methenyltetrahydrofolate + H2O <=> 10-Formyltetrahydrofolate + H+ (R01655, EC 3.5.4.9). Catalysed by methylenetetrahydrofolate dehydrogenase (NADP+) / methenyltetrahydrofolate cyclohydrolase: NMBH4476_2023.
  5,10-Methenyltetrahydrofolate => 5,10-Methylenetetrahydrofolate. 5,10-Methylenetetrahydrofolate + NADP+ <=> 5,10-Methenyltetrahydrofolate + NADPH (R01220, EC 1.5.1.5). Catalysed by methylenetetrahydrofolate dehydrogenase (NADP+) / methenyltetrahydrofolate cyclohydrolase: NMBH4476_2023.
  5,10-Methylenetetrahydrofolate => 5-Methyltetrahydrofolate. 5-Methyltetrahydrofolate + NAD+ <=> 5,10-Methylenetetrahydrofolate + NADH + H+ (R07168, EC 1.5.1.54). Catalysed by methylenetetrahydrofolate reductase (NADH): metF (NMBH4476_1228).
  D-Ribose 5-phosphate <=> 5-Phospho-alpha-D-ribose 1-diphosphate. ATP + D-Ribose 5-phosphate <=> AMP + 5-Phospho-alpha-D-ribose 1-diphosphate (R01049, EC 2.7.6.1). Catalysed by ribose-phosphate pyrophosphokinase: NMBH4476_1299.
  Pyruvate => Acetyl-CoA. Pyruvate + CoA + NAD+ <=> Acetyl-CoA + CO2 + NADH + H+ (R00209, EC 1.2.1.104). Catalysed by pyruvate dehydrogenase E1 component: aceE (NMBH4476_0877); dihydrolipoyl dehydrogenase: NMBH4476_0875, NMBH4476_1216, NMBH4476_1225; pyruvate dehydrogenase E2 component (dihydrolipoyllysine-residue acetyltransferase): aceF (NMBH4476_0876).
  2-Oxoglutarate => Succinyl-CoA. 2-Oxoglutarate + CoA + NAD+ <=> Succinyl-CoA + CO2 + NADH + H+ (R08549, EC 1.2.1.105). Catalysed by 2-oxoglutarate dehydrogenase E1 component: sucA; dihydrolipoyl dehydrogenase: NMBH4476_0875, NMBH4476_1216, NMBH4476_1225; 2-oxoglutarate dehydrogenase E2 component (dihydrolipoamide succinyltransferase): sucB.
  alpha-D-Glucose 6-phosphate <=> beta-D-Fructose 6-phosphate (R02740, EC 5.3.1.9). Catalysed by glucose-6-phosphate isomerase: NMBH4476_0329, NMBH4476_0830.
  L-Serine => Ammonia + Pyruvate. L-Serine <=> Pyruvate + Ammonia (R00220, EC 4.3.1.17, 4.3.1.19). Catalysed by L-serine dehydratase: sdaA (NMBH4476_0210); threonine dehydratase: ilvA (NMBH4476_1296).
  D-Gluconic acid => 6-Phospho-D-gluconate. ATP + D-Gluconic acid <=> ADP + 6-Phospho-D-gluconate (R01737, EC 2.7.1.12). Catalysed by gluconokinase: NMBH4476_1970.
  Formaldehyde => Formate. S-Formylglutathione + H2O <=> Formate + Glutathione (R00527, EC 3.1.2.12). Catalysed by S-formylglutathione hydrolase: fghA (NMBH4476_0909).
  Formaldehyde => Formate. S-(Hydroxymethyl)glutathione + NAD+ <=> S-Formylglutathione + NADH + H+ (R06983, EC 1.1.1.284). Catalysed by S-(hydroxymethyl)glutathione dehydrogenase / alcohol dehydrogenase: NMBH4476_0910.

Modules complete in this genome
  Cysteine biosynthesis, serine => cysteine (M00021)
  Citrate cycle, first carbon oxidation, oxaloacetate => 2-oxoglutarate (M00010)
  Citrate cycle, second carbon oxidation, 2-oxoglutarate => oxaloacetate (M00011)
  Glycolysis, core module involving three-carbon compounds (M00002)
  Pentose phosphate pathway (Pentose phosphate cycle) (M00004)
  PRPP biosynthesis, ribose-5P => PRPP (M00005)
  Pentose phosphate pathway, oxidative phase, glucose-6P => ribulose-5P (M00006)
  Pentose phosphate pathway, non-oxidative phase, fructose-6P => ribose-5P (M00007)
  Entner-Doudoroff pathway, glucose-6P => glyceraldehyde-3P + pyruvate (M00008)
  Citrate cycle (TCA cycle, Krebs cycle) (M00009)
  Glycine cleavage system (M00621)
  Phosphate acetyltransferase-acetate kinase pathway, acetyl-CoA => acetate (M00579)
  Pyruvate oxidation, pyruvate => acetyl-CoA (M00307)
  Methylcitrate cycle (M00982)
